Glycolysis / Gluconeogenesis in an organism or community that the file does not name
Subsystem of P2_G9 (Mvgnu/glyclact), a genome-scale metabolic model of an organism or community that the file does not name. It holds 23 reactions and 37 genes.
The model file names no subsystems; reactions are grouped by the subsystem or pathway that their identifiers have in BiGG, VMH, KEGG or MetaCyc, so a group may be only a fragment of its pathway.

1. Enolase (ENO), EC 4.2.1.11
   D-Glycerate 2-phosphate ⇌ H2O + Phosphoenolpyruvate  (cytosol)
   Genes: KEHDBFFF_03540

2. Pyruvate kinase (PYK), EC 2.7.1.40
   ADP + H+ + Phosphoenolpyruvate → ATP + Pyruvate  (cytosol)
   Genes: KEHDBFFF_00770 or KEHDBFFF_01115 or KEHDBFFF_02704

3. L-lactate dehydrogenase (LDH_L), EC 1.1.1.27
   L-Lactate + NAD+ ⇌ H+ + NADH + Pyruvate  (cytosol)
   Genes: KEHDBFFF_01360 or KEHDBFFF_03355

4. Pyruvate dehydrogenase (PDH), EC 1.2.1.51, 1.2.4.1, 1.8.1.4, 2.3.1.12
   CoA + NAD+ + Pyruvate → Acetyl-CoA + CO2 + NADH  (cytosol)
   Genes: (KEHDBFFF_01756 and KEHDBFFF_01758) or (KEHDBFFF_01756 and KEHDBFFF_01757 and KEHDBFFF_01758)

5. Phosphoenolpyruvate synthase (PPS), EC 2.7.9.2
   ATP + H2O + Pyruvate → AMP + 2 H+ + Phosphoenolpyruvate + Phosphate  (cytosol)
   Genes: KEHDBFFF_02681

6. Glucose-1-phosphatase (G1PP), EC 3.1.3.10
   D-Glucose 1-phosphate + H2O → D-Glucose + Phosphate  (cytosol)
   Genes: KEHDBFFF_01259 or KEHDBFFF_03032 or KEHDBFFF_04396

7. Hexokinase (D-glucose:ATP) (HEX1), EC 2.7.1.1, 2.7.1.2
   ATP + D-Glucose → ADP + D-Glucose 6-phosphate + H+  (cytosol)
   Genes: KEHDBFFF_00383 or KEHDBFFF_02962 or KEHDBFFF_03319

8. Glucose-6-phosphate phosphatase (G6PP), EC 3.1.3.58, 3.1.3.9
   D-Glucose 6-phosphate + H2O → D-Glucose + Phosphate  (cytosol)
   Genes: KEHDBFFF_00546 or KEHDBFFF_03032 or KEHDBFFF_04535

9. Glucose-6-phosphate isomerase (PGI), EC 5.3.1.9
   D-Glucose 6-phosphate ⇌ D-Fructose 6-phosphate  (cytosol)
   Genes: KEHDBFFF_04142

10. Fructose 6-phosphate aldolase (F6PA), EC 4.1.2
   D-Fructose 6-phosphate ⇌ Dihydroxyacetone + Glyceraldehyde 3-phosphate  (cytosol)
   Genes: KEHDBFFF_00549

11. Fructose-bisphosphate aldolase (FBA), EC 4.1.2.13
   D-Fructose 1,6-bisphosphate ⇌ Dihydroxyacetone phosphate + Glyceraldehyde 3-phosphate  (cytosol)
   Genes: KEHDBFFF_01730 or KEHDBFFF_01932

12. Triose-phosphate isomerase (TPI), EC 5.3.1.1
   Dihydroxyacetone phosphate ⇌ Glyceraldehyde 3-phosphate  (cytosol)
   Genes: KEHDBFFF_01314

13. Glyceraldehyde-3-phosphate dehydrogenase (GAPD), EC 1.2.1.12, 1.2.1.59
   Glyceraldehyde 3-phosphate + NAD+ + Phosphate ⇌ 3-Phospho-D-glyceroyl phosphate + H+ + NADH  (cytosol)
   Genes: KEHDBFFF_00866 or KEHDBFFF_01006

14. Glyceraldehyde-3-phosphate dehydrogenase (NAD(P)+) (phosphorylating) (GAPDi_nadp), EC 1.2.1.13, 1.2.1.59
   3-Phospho-D-glyceroyl phosphate + H+ + NADPH → Glyceraldehyde 3-phosphate + NADP+ + Phosphate  (cytosol)
   Genes: KEHDBFFF_01006

15. Phosphoglycerate kinase (PGK), EC 2.7.2.3
   3-Phospho-D-glycerate + ATP ⇌ 3-Phospho-D-glyceroyl phosphate + ADP  (cytosol)
   Genes: KEHDBFFF_01731

16. Phosphofructokinase (PFK), EC 2.7.1.11
   ATP + D-Fructose 6-phosphate → ADP + D-Fructose 1,6-bisphosphate + H+  (cytosol)
   Genes: KEHDBFFF_04453

17. Fructose-bisphosphatase (FBP), EC 3.1.3.11
   D-Fructose 1,6-bisphosphate + H2O → D-Fructose 6-phosphate + Phosphate  (cytosol)
   Genes: KEHDBFFF_01259 or KEHDBFFF_01318 or KEHDBFFF_03707 or KEHDBFFF_04181

18. Glucose-6-phosphateisomerase,glycosome (PGI1c)
   Alpha-D-glucose 6 phosphate ⇌ D-Fructose 6-phosphate  (cytosol)

19. Glucose-1-phosphatase (G1PPpp), EC 3.1.3.10
   D-Glucose 1-phosphate + H2O → D-Glucose + Phosphate  (periplasm)
   Genes: KEHDBFFF_00225

20. Glucose-1-phosphate adenylyltransferase (GLGC), EC 2.7.7.27
   ATP + D-Glucose 1-phosphate + H+ → ADPglucose + Diphosphate  (cytosol)
   Genes: KEHDBFFF_01513

21. Phosphoglycerate mutase (PGM), EC 5.4.2.1, 5.4.2.11, 5.4.2.12
   D-Glycerate 2-phosphate ⇌ 3-Phospho-D-glycerate  (cytosol)
   Genes: KEHDBFFF_00448 or KEHDBFFF_01353 or KEHDBFFF_01889

22. 1,4-alpha-glucan branching enzyme (glycogen -> bglycogen) (GLBRAN2), EC 2.4.1.18
   Glycogen C6H10O5 → Branching glycogen  (cytosol)
   Genes: KEHDBFFF_01511

23. Glycogen debranching enzyme (bglycogen -> glycogen) (GLDBRAN2), EC 2.4.1.18
   Branching glycogen → Glycogen C6H10O5  (cytosol)
   Genes: KEHDBFFF_01512